One subsystem of EMBL GEMs Bifidobacterium longum NCC2705, a genome-scale metabolic model of Bifidobacterium longum NCC2705: 3 reactions and 2 genes.
The model file names no subsystems; reactions are grouped by the subsystem or pathway that their identifiers have in BiGG, VMH, KEGG or MetaCyc, so a group may be only a fragment of its pathway.

- L-Cysteine + H2O -> H+ + Hydrogen sulfide + Ammonium + Pyruvate in the cytosol. Tryptophanase  L cysteine (EC 4.4.1.1, 4.4.1.28, 4.4.1.8), encoded by NP_695308.1.
- Reduced thioredoxin + L methionine R oxide -> H2O + L-Methionine + Oxidized thioredoxin in the cytosol. L methionine R oxide reductase  trdrd, encoded by NP_695756.1.
- Hydrogen peroxide + L-Methionine -> H2O + L methionine R oxide in the cytosol. L methionine R oxide  H2O2, encoded by NP_695756.1.

Subsystem: Amino acids and related molecules